# Folate biosynthesis - Burkholderia sp. PAMC 26561
KEGG pathway bum00790
Organism: Burkholderia sp. PAMC 26561 (Prokaryotes > Bacteria > Betaproteobacteria > Burkholderia)
Projected from a reference pathway through KEGG orthologs, so not all of it need apply to this organism.
Class: Metabolism > Metabolism of cofactors and vitamins

[Tetrahydrofolate biosynthesis, GTP => THF (module M00126, complete in this genome)]
1. GTP => Formamidopyrimidine nucleoside triphosphate. GTP + H2O <=> Formamidopyrimidine nucleoside triphosphate (R00428, EC 3.5.4.16). Catalysed by GTP cyclohydrolase IA: AXG89_18525; GTP cyclohydrolase IB: AXG89_20340.
2. Formamidopyrimidine nucleoside triphosphate => 2,5-Diaminopyrimidine nucleoside triphosphate. Formamidopyrimidine nucleoside triphosphate + H2O <=> 2,5-Diaminopyrimidine nucleoside triphosphate + Formate (R05046, EC 3.5.4.16). Catalysed by GTP cyclohydrolase IA: AXG89_18525; GTP cyclohydrolase IB: AXG89_20340.
3. 2,5-Diaminopyrimidine nucleoside triphosphate <=> 2,5-Diamino-6-(5'-triphosphoryl-3',4'-trihydroxy-2'-oxopentyl)-amino-4-oxopyrimidine (R05048, EC 3.5.4.16). Catalysed by GTP cyclohydrolase IA: AXG89_18525; GTP cyclohydrolase IB: AXG89_20340.
4. 2,5-Diamino-6-(5'-triphosphoryl-3',4'-trihydroxy-2'-oxopentyl)-amino-4-oxopyrimidine => 7,8-Dihydroneopterin 3'-triphosphate. 7,8-Dihydroneopterin 3'-triphosphate + H2O <=> 2,5-Diamino-6-(5'-triphosphoryl-3',4'-trihydroxy-2'-oxopentyl)-amino-4-oxopyrimidine (R04639, EC 3.5.4.16). Catalysed by GTP cyclohydrolase IA: AXG89_18525; GTP cyclohydrolase IB: AXG89_20340.
5. 7,8-Dihydroneopterin 3'-triphosphate => Dihydroneopterin phosphate. 7,8-Dihydroneopterin 3'-triphosphate + H2O <=> Dihydroneopterin phosphate + Diphosphate (R04638, EC 3.6.1.67). Catalysed by dihydroneopterin triphosphate diphosphatase: AXG89_07920.
6. Dihydroneopterin phosphate => 7,8-Dihydroneopterin. Reaction R04621. No gene is listed for this step.
7. 7,8-Dihydroneopterin => 6-(Hydroxymethyl)-7,8-dihydropterin. 7,8-Dihydroneopterin <=> Glycolaldehyde + 6-(Hydroxymethyl)-7,8-dihydropterin (R03504, EC 4.1.2.25). Catalysed by 7,8-dihydroneopterin aldolase/epimerase/oxygenase: AXG89_05025, AXG89_19670.
8. 6-(Hydroxymethyl)-7,8-dihydropterin => 6-Hydroxymethyl-7,8-dihydropterin diphosphate. ATP + 6-(Hydroxymethyl)-7,8-dihydropterin <=> AMP + 6-Hydroxymethyl-7,8-dihydropterin diphosphate (R03503, EC 2.7.6.3). Catalysed by 2-amino-4-hydroxy-6-hydroxymethyldihydropteridine diphosphokinase: AXG89_08395.
9. From the product of step 7: 6-(Hydroxymethyl)-7,8-dihydropterin => Dihydropteroate. 6-(Hydroxymethyl)-7,8-dihydropterin + 4-Aminobenzoate <=> Dihydropteroate + H2O (R03066, EC 2.5.1.15). Catalysed by dihydropteroate synthase: AXG89_00810.
10. From the product of step 8: 6-Hydroxymethyl-7,8-dihydropterin diphosphate => Dihydropteroate. 6-Hydroxymethyl-7,8-dihydropterin diphosphate + 4-Aminobenzoate <=> Diphosphate + Dihydropteroate (R03067, EC 2.5.1.15). Catalysed by dihydropteroate synthase: AXG89_00810.
11. Dihydropteroate => Dihydrofolate. ATP + Dihydropteroate + L-Glutamate <=> ADP + Orthophosphate + Dihydrofolate (R02237, EC 6.3.2.12, 6.3.2.17). Catalysed by dihydrofolate synthase / folylpolyglutamate synthase: AXG89_20085.
12. Dihydrofolate <=> Tetrahydrofolate. Tetrahydrofolate + NAD+ <=> Dihydrofolate + NADH + H+ (R00936, EC 1.5.1.3). Catalysed by dihydrofolate reductase: AXG89_01320. Alternatively: Tetrahydrofolate + NADP+ <=> Dihydrofolate + NADPH + H+ (R00939, EC 1.5.1.3). Catalysed by dihydrofolate reductase: AXG89_01320.

[PreQ1 biosynthesis, GTP => 7-Aminomethyl-7-deazaguanine (module M00988, complete in this genome)]
1. GTP => Formamidopyrimidine nucleoside triphosphate. Reaction R00428 (AXG89_18525, AXG89_20340), as in step 1 of module M00126.
2. Formamidopyrimidine nucleoside triphosphate => 2,5-Diaminopyrimidine nucleoside triphosphate. Reaction R05046 (AXG89_18525, AXG89_20340), as in step 2 of module M00126.
3. 2,5-Diaminopyrimidine nucleoside triphosphate => 2,5-Diamino-6-(5'-triphosphoryl-3',4'-trihydroxy-2'-oxopentyl)-amino-4-oxopyrimidine. Reaction R05048 (AXG89_18525, AXG89_20340), as in step 3 of module M00126.
4. 2,5-Diamino-6-(5'-triphosphoryl-3',4'-trihydroxy-2'-oxopentyl)-amino-4-oxopyrimidine => 7,8-Dihydroneopterin 3'-triphosphate. Reaction R04639 (AXG89_18525, AXG89_20340), as in step 4 of module M00126.
5. 7,8-Dihydroneopterin 3'-triphosphate => 6-Carboxy-5,6,7,8-tetrahydropterin. 7,8-Dihydroneopterin 3'-triphosphate + H2O <=> 6-Carboxy-5,6,7,8-tetrahydropterin + Acetaldehyde + Triphosphate (R09959, EC 4.1.2.50). Catalysed by 6-pyruvoyltetrahydropterin/6-carboxytetrahydropterin synthase: AXG89_06075.
6. 6-Carboxy-5,6,7,8-tetrahydropterin => 7-Carboxy-7-carbaguanine. 6-Carboxy-5,6,7,8-tetrahydropterin <=> 7-Carboxy-7-carbaguanine + Ammonia (R10002, EC 4.3.99.3). Catalysed by 7-carboxy-7-deazaguanine synthase: AXG89_06070.
7. 7-Carboxy-7-carbaguanine => 7-Cyano-7-carbaguanine. 2 ATP + Ammonia + 7-Carboxy-7-carbaguanine <=> 2 AMP + 2 Diphosphate + 7-Cyano-7-carbaguanine (R09978, EC 6.3.4.20). Catalysed by 7-cyano-7-deazaguanine synthase: AXG89_06065.
8. 7-Cyano-7-carbaguanine => 7-Aminomethyl-7-carbaguanine. 7-Aminomethyl-7-carbaguanine + 2 NADP+ <=> 7-Cyano-7-carbaguanine + 2 NADPH + 2 H+ (R07605, EC 1.7.1.13). Catalysed by 7-cyano-7-deazaguanine reductase: AXG89_07845.

[Molybdenum cofactor biosynthesis, GTP => molybdenum cofactor (module M00880, complete in this genome)]
1. GTP => (8S)-3',8-Cyclo-7,8-dihydroguanosine 5'-triphosphate. GTP + S-Adenosyl-L-methionine + Reduced acceptor <=> (8S)-3',8-Cyclo-7,8-dihydroguanosine 5'-triphosphate + 5'-Deoxyadenosine + L-Methionine + Acceptor (R09394, EC 4.1.99.22). Catalysed by GTP 3',8-cyclase: AXG89_01125.
2. (8S)-3',8-Cyclo-7,8-dihydroguanosine 5'-triphosphate => Precursor Z. (8S)-3',8-Cyclo-7,8-dihydroguanosine 5'-triphosphate + H2O <=> Precursor Z + Diphosphate (R11372, EC 4.6.1.17). Catalysed by cyclic pyranopterin monophosphate synthase: moaC (AXG89_08910).
3. Precursor Z => Molybdopterin. Precursor Z + 2 Thiocarboxy-[sulfur-carrier protein] <=> Molybdopterin + 2 Sulfur-carrier protein (R09395, EC 2.8.1.12). Catalysed by molybdopterin synthase catalytic subunit: AXG89_14430.
4. Molybdopterin => Adenylated molybdopterin. ATP + Molybdopterin <=> Diphosphate + Adenylated molybdopterin (R09726, EC 2.7.7.75). Catalysed by molybdopterin adenylyltransferase: AXG89_01335.
5. Adenylated molybdopterin => Molybdoenzyme molybdenum cofactor. Adenylated molybdopterin + Molybdate <=> Molybdoenzyme molybdenum cofactor + AMP + H2O (R09735, EC 2.10.1.1). Catalysed by molybdopterin molybdotransferase: AXG89_01135, AXG89_14440.

[Further reactions]
  GTP => 2,5-Diamino-6-(5-phospho-D-ribosylamino)pyrimidin-4(3H)-one. GTP + 4 H2O <=> Formate + 2,5-Diamino-6-(5-phospho-D-ribosylamino)pyrimidin-4(3H)-one + 2 Orthophosphate (R00425, EC 3.5.4.25). Catalysed by GTP cyclohydrolase II: AXG89_22340; 3,4-dihydroxy 2-butanone 4-phosphate synthase / GTP cyclohydrolase II: AXG89_10320.
  7,8-Dihydroneopterin 3'-triphosphate => 6-Pyruvoyltetrahydropterin. 7,8-Dihydroneopterin 3'-triphosphate <=> 6-Pyruvoyltetrahydropterin + Triphosphate (R04286, EC 4.2.3.12). Catalysed by 6-pyruvoyltetrahydropterin/6-carboxytetrahydropterin synthase: AXG89_06075.
  7,8-Dihydroneopterin => 7,8-Dihydroxanthopterin. 7,8-Dihydroneopterin + Oxygen <=> 7,8-Dihydroxanthopterin + Formate + Glycolaldehyde (R11037, EC 1.13.11.81). Catalysed by 7,8-dihydroneopterin aldolase/epimerase/oxygenase: AXG89_05025, AXG89_19670.
  7,8-Dihydroneopterin <=> 7,8-Dihydromonapterin (R11073, EC 5.1.99.8). Catalysed by 7,8-dihydroneopterin aldolase/epimerase/oxygenase: AXG89_05025, AXG89_19670.
  4-(beta-D-Ribofuranosyl)aniline 5'-phosphate + 6-Hydroxymethyl-7,8-dihydropterin diphosphate => N-[(7,8-Dihydropterin-6-yl)methyl]-4-(beta-D-ribofuranosyl)aniline 5'-phosphate. 6-Hydroxymethyl-7,8-dihydropterin diphosphate + 4-(beta-D-Ribofuranosyl)aniline 5'-phosphate <=> N-[(7,8-Dihydropterin-6-yl)methyl]-4-(beta-D-ribofuranosyl)aniline 5'-phosphate + Diphosphate (R10339, EC 2.5.1.105). Catalysed by 7,8-dihydropterin-6-yl-methyl-4-(beta-D-ribofuranosyl)aminobenzene 5'-phosphate synthase: AXG89_24540, AXG89_28150.
  Dihydrofolate <=> Folate. Dihydrofolate + NAD+ <=> Folate + NADH + H+ (R02235, EC 1.5.1.3). Catalysed by dihydrofolate reductase: AXG89_01320.
  Folate => Tetrahydrofolate. Tetrahydrofolate + 2 NAD+ <=> Folate + 2 NADH + 2 H+ (R00937, EC 1.5.1.3). Catalysed by dihydrofolate reductase: AXG89_01320.
  Tetrahydrofolate <=> THF-L-glutamate. ATP + Tetrahydrofolate + L-Glutamate <=> ADP + Orthophosphate + THF-L-glutamate (R00942, EC 6.3.2.17). Catalysed by dihydrofolate synthase / folylpolyglutamate synthase: AXG89_20085.
  Folate => Tetrahydrofolate. Tetrahydrofolate + 2 NADP+ <=> Folate + 2 NADPH + 2 H+ (R00940, EC 1.5.1.3). Catalysed by dihydrofolate reductase: AXG89_01320.
  Dihydrofolate <=> Folate. Dihydrofolate + NADP+ <=> Folate + NADPH + H+ (R02236, EC 1.5.1.3). Catalysed by dihydrofolate reductase: AXG89_01320.
  4a-Hydroxytetrahydrobiopterin => Dihydrobiopterin. 4a-Hydroxytetrahydrobiopterin <=> Dihydrobiopterin + H2O (R04734, EC 4.2.1.96). Catalysed by 4a-hydroxytetrahydrobiopterin dehydratase: AXG89_05670.
  7,8-Dihydrobiopterin => Tetrahydrobiopterin. Tetrahydrobiopterin + NADP+ <=> 7,8-Dihydrobiopterin + NADPH + H+ (R11765, EC 1.5.1.3). Catalysed by dihydrofolate reductase: AXG89_01320.
  Molybdoenzyme molybdenum cofactor => Guanylyl molybdenum cofactor. Molybdoenzyme molybdenum cofactor + GTP <=> Guanylyl molybdenum cofactor + Diphosphate (R11581, EC 2.7.7.77). Catalysed by molybdenum cofactor guanylyltransferase: AXG89_01130.
  Molybdoenzyme molybdenum cofactor => Cytidylyl molybdenum cofactor. Molybdoenzyme molybdenum cofactor + CTP <=> Cytidylyl molybdenum cofactor + Diphosphate (R11582, EC 2.7.7.76). Catalysed by molybdenum cofactor cytidylyltransferase: AXG89_18295.
  Chorismate => 4-Amino-4-deoxychorismate. Chorismate + L-Glutamine <=> 4-Amino-4-deoxychorismate + L-Glutamate (R01716, EC 2.6.1.85). Catalysed by para-aminobenzoate synthetase / 4-amino-4-deoxychorismate lyase: AXG89_08380.
  4-Amino-4-deoxychorismate => 4-Aminobenzoate. 4-Amino-4-deoxychorismate <=> 4-Aminobenzoate + Pyruvate (R05553, EC 4.1.3.38). Catalysed by para-aminobenzoate synthetase / 4-amino-4-deoxychorismate lyase: AXG89_08380.
  THF-polyglutamate <=> THF-polyglutamate. ATP + THF-polyglutamate(n) + L-Glutamate <=> ADP + Orthophosphate + THF-polyglutamate(n+1) (R04241, EC 6.3.2.17). Catalysed by dihydrofolate synthase / folylpolyglutamate synthase: AXG89_20085.

[Modules complete in this genome]
  Tetrahydrofolate biosynthesis, GTP => THF (M00126)
  Molybdenum cofactor biosynthesis, GTP => molybdenum cofactor (M00880)
  PreQ1 biosynthesis, GTP => 7-Aminomethyl-7-deazaguanine (M00988)
